AGORA2 Lachnoanaerobaculum saburreum DNF00896, a genome-scale metabolic model of Lachnoanaerobaculum saburreum DNF00896: subsystems with one or two reactions
Reactions are grouped by the subsystem they have in other AGORA2 strains.

Aminobenzoate degradation
1. 4-Nitrophenyl phosphate phosphohydrolase, EC 3.1.3.1, 3.1.3.2, 3.1.3.41
   4-nitrophenyl phosphate(2-) + Water → proton + hydrogenphosphate + 4-Hydroxynitrobenzene, p-Nitrophenol  (cytoplasm)
   Genes: HMPREF1866_RS05525

Respiration
1. ATP synthase (four protons for one ATP), EC 3.6.3.14
   ADP [cytoplasm] + 4 proton [extracellular] + hydrogenphosphate [cytoplasm] → ATP [cytoplasm] + Water [cytoplasm] + 3 proton [cytoplasm]
   Genes: (HMPREF1866_RS04790 or HMPREF1866_RS07445) and HMPREF1866_RS04785 and HMPREF1866_RS04775 and unknown gene and HMPREF1866_RS04770 and unknown genes and HMPREF1866_RS04780
2. cytochrome oxidase bd (ubiquinol-8: 2 protons), EC 1.10.3.14
   2 proton [cytoplasm] + 0.5 O2 [cytoplasm] + Ubiquinol-8 [cytoplasm] → Water [cytoplasm] + 2 proton [extracellular] + Ubiquinone-8 [cytoplasm]
   Genes: (HMPREF1866_RS03335 or HMPREF1866_RS07285) and unknown genes and (HMPREF1866_RS02110 or HMPREF1866_RS03330) and unknown gene

Biotin metabolism
1. biotin-carboxyl-carrier-protein:carbon-dioxide ligase (ADP-forming)
   Holocarboxylase (biotin covalent bound to Lys residue of apoC) + ATP + Bicarbonate → ADP + Carboxybiotin-carboxyl-carrier protein + proton + hydrogenphosphate  (cytoplasm)
   Genes: HMPREF1866_RS07565 and HMPREF1866_RS05620 and unknown gene and HMPREF1866_RS07555

Nucleotide sugar metabolism
1. Glucose-1-Phosphate Thymidylyltransferase, EC 2.7.7.24
   dTTP + D-Glucose 1-phosphate + proton → dTDP-glucose(2-) + Diphosphate  (cytoplasm)
   Genes: HMPREF1866_RS04765 or HMPREF1866_RS00860
2. DTDPglucose 4, 6-Dehydratase, EC 4.2.1.46
   dTDP-glucose(2-) → dTDP-4-dehydro-6-deoxy-alpha-D-glucose(2-) + Water  (cytoplasm)
   Genes: HMPREF1866_RS04760

tRNA Charging
1. glutamyl-tRNA reductase, EC 1.2.1.70
   L-Glutamyl-tRNA(Glu) + proton + Nicotinamide adenine dinucleotide phosphate - reduced → L-Glutamate 1-semialdehyde + Nicotinamide adenine dinucleotide phosphate + tRNA (Glu)  (cytoplasm)
   Genes: HMPREF1866_RS05035
2. Glutamyl-tRNA synthetase, EC 6.1.1.17
   ATP + L-glutamate + tRNA (Glu) → AMP + L-Glutamyl-tRNA(Glu) + Diphosphate  (cytoplasm)
   Genes: HMPREF1866_RS08105

Miscellaneous
1. Carboxylic Acid Dissociation, EC 4.2.1.1
   Carbon dioxide + Water ⇌ proton + Bicarbonate  (cytoplasm)

Histidine metabolism
1. Imidazole Acetaldeyde Dehydrogenase, EC 1.2.1.3
   Water + imidazole-4-acetaldehyde + Nicotinamide adenine dinucleotide → 2 proton + imidazol-4-ylacetate + Nicotinamide adenine dinucleotide - reduced  (cytoplasm)
   Genes: HMPREF1866_RS05170

Oxidative phosphorylation
1. Inorganic Diphosphatase, EC 3.6.1.1
   Water + Diphosphate → proton + 2 hydrogenphosphate  (cytoplasm)
   Genes: HMPREF1866_RS00690 or HMPREF1866_RS10270

Selenoamino acid metabolism
1. Selenophosphate Synthase, EC 2.7.9.3
   ATP + Water + Selenide → AMP + hydrogenphosphate + Selenophosphate  (cytoplasm)
   Genes: HMPREF1866_RS00580

ROS detoxification
1. hydrogen peroxide reductase (thioredoxin), EC 1.11.1.7
   Hydrogen peroxide + Reduced thioredoxin → 2 Water + Oxidized thioredoxin  (cytoplasm)
   Genes: HMPREF1866_RS06190

Others
1. Peptide-methionine thioredoxin-disulfide S-oxidoreductase
   Water + Peptide-L-methionine + Oxidized thioredoxin ⇌ Peptide-L-methionine (R)-S-oxide + Reduced thioredoxin  (cytoplasm)
   Genes: HMPREF1866_RS10395 or HMPREF1866_RS12730 or HMPREF1866_RS13490

Sulfur metabolism
1. Thioredoxin reductase (EC 1.8.1.9)
   proton + Nicotinamide adenine dinucleotide phosphate - reduced + Oxidized thioredoxin ⇌ Nicotinamide adenine dinucleotide phosphate + Reduced thioredoxin  (cytoplasm)
   Genes: HMPREF1866_RS06185